One subsystem of bg11-EX_photon_e478.046-treatment_0h_30Context_Model (extrevaro/e-merlin), a genome-scale metabolic model of an organism or community that the file does not name: 3 reactions and 4 genes.
The model file names no subsystems; reactions are grouped by the subsystem or pathway that their identifiers have in BiGG, VMH, KEGG or MetaCyc, so a group may be only a fragment of its pathway.

reaction | equation | compartment | EC | gene rule | PMID
UDP-N-acetylmuramoyl-L-alanyl-D-glutamyl-L-lysyl-D-alanyl-D-alanine synthetase (gamma-glutamate) | ATP C10H12N5O13P3 + D-Alanyl-D-alanine + Reduced ferredoxin + UDP-N-acetylmuramoyl-L-alanyl-gamma-D-glutamyl-L-lysine => ADP C10H12N5O10P2 + Phosphate + Oxidized ferredoxin + UDP-N-acetylmuramoyl-L-alanyl-gamma-D-glutamyl-L-lysyl-D-alanyl-D-alanine | cytosol | - | SGL_RS10140 | -
Peptidoglycan subunit synthesis Synechocystis sp. PCC6803 | Undecaprenyl-diphospho-N-acetylmuramoyl-(N-acetylglucosamine)-L-ala-D-glu-meso-2,6-diaminopimeloyl-D-ala-D-ala => H+ + Peptidoglycan subunit of Synechocystis sp. PCC8603 + Undecaprenyl diphosphate | cytosol | - | SGL_RS04790 or SGL_RS05320 | -
Flypase | Peptidoglycan subunit of Synechocystis sp. PCC8603 [cytosol] => Peptidoglycan subunit of Synechocystis sp. PCC8603 [periplasm] | several | - | SGL_RS14090 | -

Genes: SGL_RS14090, SGL_RS10140, SGL_RS04790, SGL_RS05320

Subsystem: Peptidoglycan biosynthesis